KBase model GCF_000525655.1: Histidine metabolism
Organism: Corynebacterium falsenii DSM 44353
11 reactions and 15 genes.
The model file names no subsystems; reactions are grouped by the subsystem or pathway that their identifiers have in BiGG, VMH, KEGG or MetaCyc, so a group may be only a fragment of its pathway.

1. 5-Amino-2-oxopentanoate:2-oxoglutarate aminotransferase, EC 2.6.1.9
   2-Oxoglutarate + L-histidinol-phosphate <=> L-Glutamate + imidazole acetol-phosphate  (cytosol)
   Genes: BI88_RS11155 and BI88_RS04475
   KEGG R03243

2. 1-(5-phospho-D-ribosyl)-ATP:diphosphate phospho-alpha-D-ribosyl-transferase, EC 2.4.2.17
   ATP + PRPP => PPi + H+ + Phosphoribosyl-ATP  (cytosol)
   Genes: BI88_RS05205
   KEGG R01071

3. Phosphoribosyl-ATP pyrophosphohydrolase, EC 3.6.1.31
   H2O + Phosphoribosyl-ATP => PPi + 2 H+ + Phosphoribosyl-AMP  (cytosol)
   Genes: BI88_RS05210 and BI88_RS04510
   KEGG R04035

4. 1-(5-phospho-D-ribosyl)-AMP 1,6-hydrolase, EC 3.5.4.19
   H2O + Phosphoribosyl-AMP <=> phosphoribosylformiminoaicar-phosphate  (cytosol)
   Genes: BI88_RS05210 and BI88_RS04510
   KEGG R04037

5. N-(5'-Phospho-D-ribosylformimino)-5-amino-1- (5''-phospho-D-ribosyl)-4-imidazolecarboxamide ketol-isomerase, EC 5.3.1.16
   H+ + phosphoribosylformiminoaicar-phosphate <=> phosphoribulosylformimino-AICAR-phosphate  (cytosol)
   Genes: BI88_RS04495
   KEGG R04640

6. Imidazole-glycerol-3-phosphate synthase, EC 2.4.2.-, 4.1.3.-, 4.3.2.10
   L-Glutamine + phosphoribulosylformimino-AICAR-phosphate => L-Glutamate + 2 H+ + D-erythro-imidazol-glycerol-phosphate + AICAR  (cytosol)
   Genes: BI88_RS04490 and BI88_RS04505
   KEGG R04558

7. D-erythro-1-(Imidazol-4-yl)glycerol 3-phosphate hydro-lyase, EC 4.2.1.19
   D-erythro-imidazol-glycerol-phosphate => H2O + imidazole acetol-phosphate  (cytosol)
   Genes: BI88_RS04480
   KEGG R03457

8. L-Histidinol-phosphate phosphohydrolase, EC 3.1.3.15
   H2O + L-histidinol-phosphate => Phosphate + L-Histidinol  (cytosol)
   Genes: BI88_RS04500 and BI88_RS02630
   KEGG R03013

9. L-Histidinol:NAD+ oxidoreductase, EC 1.1.1.23
   NAD + L-Histidinol <=> NADH + H+ + L-Histidinal  (cytosol)
   Genes: BI88_RS04470
   KEGG R03012

10. L-Histidinal:NAD+ oxidoreductase, EC 1.1.1.23
   H2O + NAD + L-Histidinal => NADH + 2 H+ + L-Histidine  (cytosol)
   Genes: BI88_RS04470
   KEGG R01163

11. Imidazole acetaldehyde:NAD+ oxidoreductase, EC 1.2.1.3
   H2O + NAD + Imidazole acetaldehyde => NADH + 2 H+ + 4-Imidazoleacetate  (cytosol)
   Genes: BI88_RS06795 and BI88_RS08010 and BI88_RS01165
   KEGG R04065

Genes: BI88_RS11155, BI88_RS04475, BI88_RS05205, BI88_RS04500, BI88_RS02630, BI88_RS04470, BI88_RS05210, BI88_RS04510, BI88_RS04495, BI88_RS04490, BI88_RS04505, BI88_RS06795, BI88_RS08010, BI88_RS01165, BI88_RS04480